Pentose phosphate pathway in an organism or community that the file does not name
Subsystem of allOutput (diCenzo-GC/S_meliloti_pSymA_swapping), a genome-scale metabolic model of an organism or community that the file does not name. It holds 20 reactions and 33 genes.
The model file names no subsystems; reactions are grouped by the subsystem or pathway that their identifiers have in BiGG, VMH, KEGG or MetaCyc, so a group may be only a fragment of its pathway.

1. ATP:D-ribose 5-phosphotransferase, EC 2.7.1.15
   ATP + D-Ribose <=> ADP + ribose-5-phosphate  (cytosol)
   Genes: Annotation_Ak83.CDS.10871

2. ATP:D-ribose-5-phosphate pyrophosphotransferase, EC 2.7.6.1
   ATP + ribose-5-phosphate <=> AMP + PRPP  (cytosol)
   Genes: Annotation_Ak83.CDS.13200

3. D-Ribose-5-phosphate ketol-isomerase, EC 5.3.1.6
   ribose-5-phosphate <=> D-Ribulose5-phosphate  (cytosol)
   Genes: (Annotation_Ak83.CDS.13014 or Annotation_Ak83.CDS.9288) or Annotation_Ak83.CDS.12578

4. D-Ribulose-5-phosphate 3-epimerase, EC 5.1.3.1
   D-Ribulose5-phosphate <=> D-Xylulose5-phosphate  (cytosol)
   Genes: Annotation_Ak83.CDS.12478 or Annotation_Ak83.CDS.9458

5. D-Xylulose 5-phosphate D-glyceraldehyde-3-phosphate-lyase, EC 4.1.2.22, 4.1.2.9
   H+ + Phosphate + D-Xylulose5-phosphate => H2O + Glyceraldehyde3-phosphate + Acetylphosphate  (cytosol)
   Genes: Annotation_Ak83.CDS.14248

6. 2-Deoxy-D-ribose-5-phosphate acetaldehyde-lyase, EC 4.1.2.4
   deoxyribose-5-phosphate <=> Glyceraldehyde3-phosphate + Acetaldehyde  (cytosol)
   Genes: Annotation_Ak83.CDS.13417 or Annotation_Ak83.CDS.10380

7. Sedoheptulose-7-phosphate:D-glyceraldehyde-3-phosphate, EC 2.2.1.1
   Glyceraldehyde3-phosphate + Sedoheptulose7-phosphate <=> ribose-5-phosphate + D-Xylulose5-phosphate  (cytosol)
   Genes: (Annotation_Ak83.CDS.13626 or Annotation_Ak83.CDS.9453 or Annotation_Ak83.CDS.13427) or Annotation_Ak83.CDS.12420 or Annotation_Ak83.CDS.12421

8. D-Ribose 1,5-phosphomutase, EC 5.4.2.2, 5.4.2.7
   Ribose 1-phosphate <=> ribose-5-phosphate  (cytosol)
   Genes: Annotation_Ak83.CDS.14275

9. Sedoheptulose-7-phosphate:D-glyceraldehyde-3-phosphate, EC 2.2.1.2
   Glyceraldehyde3-phosphate + Sedoheptulose7-phosphate <=> D-fructose-6-phosphate + D-Erythrose4-phosphate  (cytosol)
   Genes: Annotation_Ak83.CDS.13901

10. 2-dehydro-3-deoxy-D-gluconate-6-phosphate, EC 4.1.2.-, 4.1.2.14
   2-Keto-3-deoxy-6-phosphogluconate <=> Pyruvate + Glyceraldehyde3-phosphate  (cytosol)
   Genes: Annotation_Ak83.CDS.13412 or Annotation_Ak83.CDS.13746

11. D-Glucono-1,5-lactone lactonohydrolase, EC 3.1.1.17
   H2O + Gluconolactone => H+ + GLCN  (cytosol)
   Genes: (Annotation_Ak83.CDS.7965 or Annotation_Ak83.CDS.9212) or (Annotation_Ak83.CDS.8045)

12. D-gluconate hydro-lyase, EC 4.2.1.140, 4.2.1.39
   GLCN => H2O + 2-keto-3-deoxygluconate  (cytosol)
   Genes: Annotation_Ak83.CDS.8042 or Annotation_Ak83.CDS.10724

13. ATP:2-dehydro-3-deoxy-D-gluconate 6-phosphotransferase, EC 2.7.1.178, 2.7.1.45
   ATP + 2-keto-3-deoxygluconate <=> ADP + 2-Keto-3-deoxy-6-phosphogluconate  (cytosol)
   Genes: Annotation_Ak83.CDS.13262

14. ATP:D-Gluconate 6-phosphotransferase, EC 2.7.1.12
   ATP + GLCN <=> ADP + 6-Phospho-D-gluconate  (cytosol)
   Genes: Annotation_Ak83.CDS.10481 or Annotation_Ak83.CDS.10256

15. 6-Phospho-D-gluconate:NADP+ 2-oxidoreductase (decarboxylating), EC 1.1.1.351, 1.1.1.44
   NADP + 6-Phospho-D-gluconate => NADPH + CO2 + D-Ribulose5-phosphate  (cytosol)
   Genes: Annotation_Ak83.CDS.12714

16. 6-Phospho-D-gluconate hydro-lyase, EC 4.2.1.12
   6-Phospho-D-gluconate => H2O + 2-Keto-3-deoxy-6-phosphogluconate  (cytosol)
   Genes: Annotation_Ak83.CDS.11211 or Annotation_Ak83.CDS.7941

17. beta-D-Glucose-6-phosphate:NADP+ 1-oxoreductase, EC 1.1.1.49
   NADP + beta-D-Glucose 6-phosphate <=> NADPH + H+ + 6-phospho-D-glucono-1-5-lactone  (cytosol)
   Genes: Annotation_Ak83.CDS.11213

18. 6-Phospho-D-glucono-1,5-lactone lactonohydrolase, EC 3.1.1.31
   H2O + 6-phospho-D-glucono-1-5-lactone => H+ + 6-Phospho-D-gluconate  (cytosol)
   Genes: Annotation_Ak83.CDS.11212

19. 2-Deoxy-D-ribose 1-phosphate 1,5-phosphomutase, EC 5.4.2.7
   deoxyribose-1-phosphate <=> deoxyribose-5-phosphate  (cytosol)
   Genes: Annotation_Ak83.CDS.14275

20. Deoxyribokinase, EC 2.7.1.15
   ADP + deoxyribose-5-phosphate <=> ATP + Thyminose  (cytosol)
   Genes: Annotation_Ak83.CDS.14270

Genes: Annotation_Ak83.CDS.13200, Annotation_Ak83.CDS.10871, Annotation_Ak83.CDS.13014, Annotation_Ak83.CDS.9288, Annotation_Ak83.CDS.12578, Annotation_Ak83.CDS.14275, Annotation_Ak83.CDS.13417, Annotation_Ak83.CDS.10380, Annotation_Ak83.CDS.7965, Annotation_Ak83.CDS.9212, Annotation_Ak83.CDS.8045, Annotation_Ak83.CDS.12714, Annotation_Ak83.CDS.12478, Annotation_Ak83.CDS.9458, Annotation_Ak83.CDS.8042, Annotation_Ak83.CDS.10724, Annotation_Ak83.CDS.13262, Annotation_Ak83.CDS.14248, Annotation_Ak83.CDS.13626, Annotation_Ak83.CDS.9453, Annotation_Ak83.CDS.13427, Annotation_Ak83.CDS.12420, Annotation_Ak83.CDS.12421, Annotation_Ak83.CDS.10481, Annotation_Ak83.CDS.10256, Annotation_Ak83.CDS.13901, Annotation_Ak83.CDS.11212, Annotation_Ak83.CDS.11211, Annotation_Ak83.CDS.7941, Annotation_Ak83.CDS.11213, Annotation_Ak83.CDS.14270, Annotation_Ak83.CDS.13412, Annotation_Ak83.CDS.13746